AGORA2 Salmonella enterica subsp enterica serovar Agona str 54 O 08: Others
Organism: Salmonella enterica subsp enterica serovar Agona str 54 O 08
7 reactions and 10 genes.

1. Carnityl-CoA dehydratse, EC 4.2.1.149
   L-Carnitinyl-CoA ⇌ crotonobetainyl-CoA + Water  (cytosol)
   Genes: WP_000004376.1 or SA54_RS11315

2. 2,3-dihydroxybenzoate adenylate synthase, EC 2.7.7.58
   2,3-Dihydroxybenzoate + ATP + proton → (2,3-Dihydroxybenzoyl)adenylate + Diphosphate  (cytosol)
   Genes: SA54_RS10855

3. Protein arginine iminohydrolase
   L-Arginyl-Protein + Water + proton ⇌ Ammonium + Protein L-citrulline  (cytosol)
   Genes: SA54_RS10510

4. NADPH protein-disulfide oxidoreductase
   Nicotinamide adenine dinucleotide phosphate + Protein dithiol ⇌ proton + Nicotinamide adenine dinucleotide phosphate - reduced + Protein disulfide  (cytosol)
   Genes: SA54_RS23205

5. Tricarballylate oxidase
   Ubiquinone-8 + Tricarballylate → cis-Aconitate + Ubiquinol-8  (cytosol)
   Genes: SA54_RS17190 and SA54_RS17195

6. triphosphoribosyl-dephospho-CoA synthase
   ATP + Dephospho-CoA + proton ⇌ Adenine + 2-(5-triphosphoribosyl)-3-dephospho-CoA  (cytosol)
   Genes: WP_000706208.1 or SA54_RS14875

7. Peptide-methionine thioredoxin-disulfide S-oxidoreductase
   Water + Peptide-L-methionine + Oxidized thioredoxin ⇌ Peptide-L-methionine (R)-S-oxide + Reduced thioredoxin  (cytosol)
   Genes: SA54_RS20480